Porphyrin and chlorophyll metabolism in Treponema pallidum subsp. pallidum (strain Chicago)
Subsystem of Path2Models BMID000000142151, a genome-scale metabolic model of Treponema pallidum subsp. pallidum (strain Chicago). It holds 3 reactions and 2 genes.
The model assigns no subsystems; reactions are grouped by the KEGG pathway of their KEGG reaction, so a group may be only a fragment of its pathway. Arrows are two-way because the pipeline did not curate directions.

1. L-glutamate:tRNA(Glu) ligase (AMP-forming), EC 6.1.1.17, 6.1.1.24
   ATP + L-glutamate + tRNA(Glu) <-> diphosphate(3-) + AMP + L-glutamyl-tRNA(Glu)  (intracellular)
   Genes: TPChic_0673

2. coproporphyrinogen-III:S-adenosyl-L-methionine oxidoreductase(decarboxylating), EC 1.3.99.22
   2 CO(2) + 2 5'-deoxyadenosine + protoporphyrinogen(2-) + 2 L-methionine zwitterion <-> 2 S-adenosyl-L-methionine + coproporphyrinogen III(4-)  (intracellular)
   Genes: TPChic_0186

3. Coproporphyrinogen:oxygen oxidoreductase(decarboxylating), EC 1.3.3.3
   2 H(+) + dioxygen + coproporphyrinogen III(4-) <-> 2 CO(2) + 2 H2O + protoporphyrinogen(2-)  (intracellular)
   Genes: TPChic_0186